Pathway: One carbon pool by folate - Sphingopyxis macrogoltabida EY-1
KEGG pathway smag00670
Organism: Sphingopyxis macrogoltabida EY-1 (Prokaryotes > Bacteria > Alphaproteobacteria > Sphingopyxis)
Derived from the reference map by orthology, which does not show that the pathway is active here.
Class: Metabolism > Metabolism of cofactors and vitamins

C1-unit interconversion, prokaryotes (module M00140, partly present)
Step 1: Tetrahydrofolate <=> 5,10-Methylenetetrahydrofolate. 5,10-Methylenetetrahydrofolate + Glycine + H2O <=> Tetrahydrofolate + L-Serine (R00945, EC 2.1.2.1). Catalysed by glycine hydroxymethyltransferase: AN936_03185, glyA (AN936_10320).
Step 2: 5,10-Methylenetetrahydrofolate <=> 5,10-Methenyltetrahydrofolate. 5,10-Methylenetetrahydrofolate + NADP+ <=> 5,10-Methenyltetrahydrofolate + NADPH (R01220, EC 1.5.1.5). Catalysed by methylenetetrahydrofolate dehydrogenase (NADP+) / methenyltetrahydrofolate cyclohydrolase: AN936_03855, AN936_19120.
Step 3: 5,10-Methenyltetrahydrofolate <=> 10-Formyltetrahydrofolate. 5,10-Methenyltetrahydrofolate + H2O <=> 10-Formyltetrahydrofolate + H+ (R01655, EC 3.5.4.9). Catalysed by methylenetetrahydrofolate dehydrogenase (NADP+) / methenyltetrahydrofolate cyclohydrolase: AN936_03855, AN936_19120.
Step 4: 10-Formyltetrahydrofolate <=> Tetrahydrofolate. Reaction R00943. No gene is listed for this step.

Methionine degradation (module M00035, partly present)
Step 1: L-Methionine => S-Adenosyl-L-methionine. Orthophosphate + Diphosphate + S-Adenosyl-L-methionine <=> ATP + L-Methionine + H2O (R00177, EC 2.5.1.6). Catalysed by S-adenosylmethionine synthetase: AN936_02640.
Step 2: S-Adenosyl-L-methionine => S-Adenosyl-L-homocysteine. S-Adenosyl-L-methionine + DNA cytosine <=> S-Adenosyl-L-homocysteine + 5-Methylcytosine in DNA (R04858, EC 2.1.1.37). Catalysed by DNA (cytosine-5)-methyltransferase 1: AN936_05120, AN936_21965.
Step 3: S-Adenosyl-L-homocysteine => L-Homocysteine. S-Adenosyl-L-homocysteine + H2O <=> Adenosine + L-Homocysteine (R00192, EC 3.13.2.1). Catalysed by adenosylhomocysteinase: AN936_16275.
Step 4: L-Serine + L-Homocysteine => L-Cystathionine. Reaction R01290. No gene is listed for this step.

Further reactions
* 5-Methyltetrahydrofolate <=> Tetrahydrofolate. 5-Methyltetrahydrofolate + L-Homocysteine <=> Tetrahydrofolate + L-Methionine (R00946, EC 2.1.1.13). Catalysed by 5-methyltetrahydrofolate--homocysteine methyltransferase: AN936_06145, AN936_06155.
* Tetrahydrofolate <=> 5,10-Methylenetetrahydrofolate. [Protein]-S8-aminomethyldihydrolipoyllysine + Tetrahydrofolate <=> Dihydrolipoylprotein + 5,10-Methylenetetrahydrofolate + Ammonia (R04125, EC 2.1.2.10). Catalysed by glycine cleavage system T protein (aminomethyltransferase): AN936_12570.
* 5,10-Methylenetetrahydrofolate <=> Dihydrofolate. dUMP + 5,10-Methylenetetrahydrofolate <=> Dihydrofolate + dTMP (R02101, EC 2.1.1.45). Catalysed by thymidylate synthase: AN936_09445.
* Dihydrofolate <=> Tetrahydrofolate. Tetrahydrofolate + NAD+ <=> Dihydrofolate + NADH + H+ (R00936, EC 1.5.1.3). Catalysed by dihydrofolate reductase: AN936_17860.
* Dihydrofolate <=> Tetrahydrofolate. Tetrahydrofolate + NADP+ <=> Dihydrofolate + NADPH + H+ (R00939, EC 1.5.1.3). Catalysed by dihydrofolate reductase: AN936_17860.
* 5,10-Methylenetetrahydrofolate => 5-Methyltetrahydrofolate. 5-Methyltetrahydrofolate + NAD+ <=> 5,10-Methylenetetrahydrofolate + NADH + H+ (R07168, EC 1.5.1.54). Catalysed by methylenetetrahydrofolate reductase (NADH): AN936_06140.
* 5,10-Methenyltetrahydrofolate => Folinic acid. Folinic acid <=> 5,10-Methenyltetrahydrofolate + H2O (R02300, EC 2.1.2.10). Catalysed by glycine cleavage system T protein (aminomethyltransferase): AN936_12570.
* Folinic acid => 5,10-Methenyltetrahydrofolate. ATP + Folinic acid + H+ <=> ADP + Orthophosphate + 5,10-Methenyltetrahydrofolate (R02301, EC 6.3.3.2). Catalysed by 5-formyltetrahydrofolate cyclo-ligase: AN936_09390.
* 5,10-Methenyltetrahydrofolate => Tetrahydrofolate. 5'-Phosphoribosylglycinamide + 5,10-Methenyltetrahydrofolate + H2O <=> 5'-Phosphoribosyl-N-formylglycinamide + Tetrahydrofolate (R04326, EC 2.1.2.2). Catalysed by phosphoribosylglycinamide formyltransferase 1: AN936_11920.
* 10-Formyltetrahydrofolate => Tetrahydrofolate. 10-Formyltetrahydrofolate + H2O <=> Formate + Tetrahydrofolate (R00944, EC 3.5.1.10). Catalysed by formyltetrahydrofolate deformylase: AN936_03830, AN936_16090.
* 10-Formyltetrahydrofolate <=> Tetrahydrofolate. 10-Formyltetrahydrofolate + 5'-Phosphoribosylglycinamide <=> Tetrahydrofolate + 5'-Phosphoribosyl-N-formylglycinamide (R04325, EC 2.1.2.2). Catalysed by phosphoribosylglycinamide formyltransferase 1: AN936_11920.
* 10-Formyltetrahydrofolate <=> Tetrahydrofolate. 10-Formyltetrahydrofolate + 1-(5'-Phosphoribosyl)-5-amino-4-imidazolecarboxamide <=> Tetrahydrofolate + 1-(5'-Phosphoribosyl)-5-formamido-4-imidazolecarboxamide (R04560, EC 2.1.2.3). Catalysed by phosphoribosylaminoimidazolecarboxamide formyltransferase / IMP cyclohydrolase: purH (AN936_00420).
* Folate => Tetrahydrofolate. Tetrahydrofolate + 2 NAD+ <=> Folate + 2 NADH + 2 H+ (R00937, EC 1.5.1.3). Catalysed by dihydrofolate reductase: AN936_17860.
* Folate => Tetrahydrofolate. Tetrahydrofolate + 2 NADP+ <=> Folate + 2 NADPH + 2 H+ (R00940, EC 1.5.1.3). Catalysed by dihydrofolate reductase: AN936_17860.
* Folate <=> Dihydrofolate. Dihydrofolate + NAD+ <=> Folate + NADH + H+ (R02235, EC 1.5.1.3). Catalysed by dihydrofolate reductase: AN936_17860.
* Folate <=> Dihydrofolate. Dihydrofolate + NADP+ <=> Folate + NADPH + H+ (R02236, EC 1.5.1.3). Catalysed by dihydrofolate reductase: AN936_17860.

Other genes on the map
* AN936_12555: glycine dehydrogenase [K00282; EC 1.4.4.2]
* AN936_12550: glycine dehydrogenase [K00283; EC 1.4.4.2]
* AN936_01355: dihydrolipoamide dehydrogenase [K00382; EC 1.8.1.4]
* AN936_07940: dihydrolipoamide dehydrogenase [K00382; EC 1.8.1.4]
* AN936_12565: glycine cleavage system protein H [K02437]

Modules complete in this genome
* Glycine cleavage system (M00621)
